2702.472 (emmamglass/bacterialvaginosis_interactions): Porphyrin and chlorophyll metabolism
Organism: Gardnerella vaginalis
9 reactions and 9 genes.
The model file names no subsystems; reactions are grouped by the subsystem or pathway that their identifiers have in BiGG, VMH, KEGG or MetaCyc, so a group may be only a fragment of its pathway.
The model names genes by KEGG entries, such as ckp:ckrop_1905. These are probably homologs, not this organism's own genes.

- L-Glutamate1-semialdehyde <=> 5-Aminolevulinate in the cytosol. (S)-4-Amino-5-oxopentanoate 4,5-aminomutase (EC 5.4.3.8), encoded by ckp:ckrop_1905.
- Adenosyl cobyrinate diamide + 4 H2O + 4 ATP + 4 L-Glutamine <=> Adenosylcobyric acid + 4 ADP + 4 Phosphate + 4 L-Glutamate + 4 H+ in the cytosol. adenosylcobyric acid synthase (glutamine-hydrolysing) (EC 6.3.5.10), encoded by lgn:ABM34_00760.
- S-Adenosyl-L-methionine + Precorrin 4 <=> Precorrin 5 + S-Adenosyl-homocysteine + H+ in the cytosol. S-adenosyl-L-methionine:precorrin-4 C11 methyltransferase (EC 2.1.1.133), encoded by metz:METMT2_0447.
- Cobalt-precorrin 4 + S-Adenosyl-L-methionine <=> Cobalt-precorrin 5 + S-Adenosyl-homocysteine in the cytosol. Precorrin-4 C11-Methyltransferase (EC 2.1.1.133), encoded by metz:METMT2_0447.
- Cobalt-precorrin 5B + S-Adenosyl-L-methionine <=> Cobalt-precorrin 6 + S-Adenosyl-homocysteine + H+ in the cytosol. S-Adenosyl-L-Methionine:Cobalt-Precorrin-5B (C1)-Methyltransferase (EC 2.1.1.195), encoded by pth:PTH_0951 or fpra:CG447_11805.
- Co2+ + Sirohydrochlorin <=> Cobalt-precorrin 2 + 2 H+ in the cytosol. Anaerobic Cobalt Chelatase (EC 4.99.1.3), encoded by kal:KALB_1452.
- CoproporphyrinogenIII + 2 S-Adenosyl-L-methionine <=> ProtoporphyrinogenIX + 2 5'-Deoxyadenosine + 2 CO2 + 2 L-Methionine in the cytosol. Coproporphyrinogen-Iii:S-Adenosyl-L-Methionine Oxidoreductase(Decarboxylating) (EC 1.3.98.3, 1.3.99.22), encoded by dfo:Dform_00671.
- 3 O2 + ProtoporphyrinogenIX <=> 3 H2O2 + Protoporphyrin in the cytosol. Protoporphyrinogen Oxidase (EC 1.3.3.4), no gene assigned.
- Mg + Protoporphyrin + H2O + ATP <=> Mg-protoporphyrin IX + ADP + Phosphate + 3 H+ in the cytosol. Magnesium-protoporphyrin IX chelatase (EC 6.6.1.1), encoded by ssan:NX02_18490 or mka:MK0192.